tetrapyrrole biosynthesis I (from glutamate) in an organism or community that the file does not name
Subsystem of Generated from BioCyc Pathway/Genome Database (eriwitt/HelpColForPTools), a genome-scale metabolic model of an organism or community that the file does not name. It holds 5 reactions and 5 genes.

- an L-glutamyl-[tRNAGlu] + NADPH + H+ → (S)-4-amino-5-oxopentanoate + NADP+ + a tRNAglu in the CCO-CYTOSOL. GLUTRNAREDUCT-RXN (EC 1.2.1.70), no gene assigned.
- (S)-4-amino-5-oxopentanoate → 5-aminolevulinate in the CCO-CYTOSOL. (S)-4-Amino-5-oxopentanoate 4,5-aminomutase (EC 5.4.3.8), encoded by (Swol_0203) or (Swol_0694).
- 2 5-aminolevulinate → H+ + 2 H2O + porphobilinogen in the CCO-CYTOSOL. 5-Aminolevulinate hydro-lyase(adding 5-aminolevulinate and (EC 4.2.1.24), encoded by Swol_0690.
- H2O + 4 porphobilinogen → 4 ammonium + preuroporphyrinogen in the CCO-CYTOSOL. Porphobilinogen ammonia-lyase (polymerizing) (EC 2.5.1.61), encoded by Swol_0685.
- preuroporphyrinogen → uroporphyrinogen-III + H2O in the CCO-CYTOSOL. Hydroxymethylbilane hydro-lyase(cyclizing) (EC 4.2.1.75), encoded by Swol_0687.